De Novo Triacylglycerol Biosynthesis TG(i-20:0/i-24:0/i-14:0) (SMP0040699, PW041603)

Organism: Homo sapiens
Category: Metabolic

Summary
A triglyceride (TG, triacylglycerol, TAG, or triacylglyceride) is an ester derived from glycerol and three fatty acids. Triglycerides are the main constituents of body fat in humans and other animals, as well as vegetable fat. They are also present in the blood to enable the bidirectional transference of adipose fat and blood glucose from the liver, and are a major component of human skin oils. (Wikipedia) De novo biosynthesis of triglycerides is also known as the phosphatidic acid pathway, and it is mainly associated with the liver and adipose tissue. All membrane-localized enzymes are coloured dark green in the image. First, dihydroxyacetone phosphate (or glycerone phosphate) from glycolysis is used by the cytosolic enzyme glycerol-3-phosphate dehydrogenase [NAD(+)] to synthesize sn-glycerol 3-phosphate. Second, the mitochondrial outer membrane enzyme glycerol-3-phosphate acyltransferase esterifies an acyl-group to the sn-1 position of sn-glycerol 3-phosphate to form 1-acyl-sn-glycerol 3-phosphate (lysophosphatidic acid or LPA). The next three steps are localized to the endoplasmic reticulum membrane. The enzyme 1-acyl-sn-glycerol-3-phosphate acyltransferase converts LPA into phosphatidic acid (1,2-diacyl-sn-glycerol 3-phosphate) by esterifying an acyl-group to the sn-2 position of the glycerol backbone. Next, magnesium-dependent phosphatidate phosphatase catalyzes the conversion of phosphatidic acid into diacylglycerol. Last, the enzyme diacylglycerol O-acyltransferase synthesizes triacylglycerol from diacylglycerol and a fatty acyl-CoA.

Steps
1. NADH + Dihydroxyacetone phosphate + Hydrogen Ion => NAD + Glycerol 3-phosphate; catalyst: Glycerol-3-phosphate dehydrogenase [NAD(+)], cytoplasmic (GPD1)
2. Isoeicosanoyl-CoA + Glycerol 3-phosphate => Coenzyme A + LPA(i-20:0/0:0); catalyst: Glycerol-3-phosphate acyltransferase 1, mitochondrial (GPAM)
3. Isotetracosanoyl-CoA + LPA(i-20:0/0:0) => Coenzyme A + PA(i-20:0/i-24:0); catalyst: 1-acyl-sn-glycerol-3-phosphate acyltransferase alpha (AGPAT1)
4. PA(i-20:0/i-24:0) + Water => DG(i-20:0/i-24:0/0:0) + Phosphate; catalyst: Phosphatidate phosphatase LPIN1 (LPIN1)
5. DG(i-20:0/i-24:0/0:0) + Isotetradecanoyl-CoA => Coenzyme A + TG(i-20:0/i-24:0/i-14:0); catalyst: Diacylglycerol O-acyltransferase 1 (DGAT1)

Linked pathways
Glycolysis via Dihydroxyacetone phosphate

Proteins
Glycerol-3-phosphate acyltransferase 1, mitochondrial (GPAM, Q9HCL2); Glycerol-3-phosphate dehydrogenase [NAD(+)], cytoplasmic (GPD1, P21695); 1-acyl-sn-glycerol-3-phosphate acyltransferase alpha (AGPAT1, Q99943); Diacylglycerol O-acyltransferase 1 (DGAT1, O75907); Phosphatidate phosphatase LPIN1 (LPIN1, Q14693)

Metabolites
Coenzyme A; DG(i-20:0/i-24:0/0:0); Dihydroxyacetone phosphate; Glycerol 3-phosphate; Hydrogen Ion; Isoeicosanoyl-CoA; Isotetracosanoyl-CoA; Isotetradecanoyl-CoA; LPA(i-20:0/0:0); NAD; NADH; PA(i-20:0/i-24:0); Phosphate; TG(i-20:0/i-24:0/i-14:0); Water

References
PMID 18238778, PMID 21873652, PMID 16214399, PMID 8944226, PMID 24549054, PMID 7772607, PMID 14702039, PMID 17974005